One subsystem of Path2Models BMID000000140825, a genome-scale metabolic model of Selenomonas sputigena (strain ATCC 35185 / DSM 20758 / VPI D19B-28): 3 reactions and 4 genes.
The model assigns no subsystems; reactions are grouped by the KEGG pathway of their KEGG reaction, so a group may be only a fragment of its pathway. Arrows are two-way because the pipeline did not curate directions.

1. L-tyrosine:2-oxoglutarate aminotransferase, EC 2.6.1.1, 2.6.1.5, 2.6.1.57, 2.6.1.9
   2-oxoglutarate + L-tyrosine zwitterion <=> 3-(4-hydroxyphenyl)pyruvate + L-glutamate  (intracellular)
   Genes: Selsp_1299 or Selsp_0300 or Selsp_1184 or MetaCyc_GCBU_1215_MONOMER

2. L-Tyrosine:oxygen oxidoreductase (deaminating), EC 1.4.3.2
   H(+) + H2O + dioxygen + L-tyrosine zwitterion <=> H(+) + NH4(+) + 3-(4-hydroxyphenyl)pyruvate + hydrogen peroxide  (intracellular)
   Genes: Selsp_0300 or Selsp_1184 or Selsp_1299

3. L-tyrosine:pyruvate aminotransferase, EC 2.6.1.58
   pyruvate + L-tyrosine zwitterion <=> 3-(4-hydroxyphenyl)pyruvate + L-alanine zwitterion  (intracellular)
   Genes: Selsp_0300 or Selsp_1184 or Selsp_1299

Subsystem: Tyrosine metabolism